Nicotinate and nicotinamide metabolism in Bacteroidales bacterium UBA3543
Subsystem of 1950488.0 (lanl/friendlyNets), a genome-scale metabolic model of Bacteroidales bacterium UBA3543. It holds 11 reactions and 9 genes.
The model file names no subsystems; reactions are grouped by the subsystem or pathway that their identifiers have in BiGG, VMH, KEGG or MetaCyc, so a group may be only a fragment of its pathway.

reaction | equation | compartment | EC | gene rule | PMID
Nicotinamide ribonucleotide phosphohydrolase | H2O + Nicotinamide ribonucleotide → N-Ribosylnicotinamide + Phosphate | cytosol | 3.1.3.5 | MDA3823972.1 | -
N-Ribosylnicotinamide:orthophosphate ribosyltransferase | Phosphate + N-Ribosylnicotinamide ⇌ Nicotinamide + H+ + Ribose 1-phosphate | cytosol | 2.4.2.1 | MDA3821671.1 | -
Nicotinate D-ribonucleoside:orthophosphate ribosyltransferase | Phosphate + Nicotinate D-ribonucleoside ⇌ Niacin + H+ + Ribose 1-phosphate | cytosol | 2.4.2.1 | MDA3821671.1 | -
Nicotinate D-ribonucleotide:diphosphate phosphoribosyltransferase | PRPP + Niacin → PPi + Nicotinate ribonucleotide | cytosol | 2.4.2.11 | - | -
Nicotinate D-ribonucleotide phosphohydrolase | Nicotinate ribonucleotide + H2O → Nicotinate D-ribonucleoside + Phosphate | cytosol | 3.1.3.5 | MDA3823468.1 or MDA3823972.1 | -
Nicotinamide-D-ribonucleotide amidohydrolase | H2O + Nicotinamide ribonucleotide ⇌ NH3 + Nicotinate ribonucleotide | cytosol | 3.5.1.42 | MDA3821730.1 | -
ATP:nicotinamide-nucleotide adenylyltransferase | ATP + Nicotinate ribonucleotide → PPi + Deamido-NAD | cytosol | 2.7.7.1, 2.7.7.18 | - | -
deamido-NAD+:ammonia ligase (AMP-forming) | Deamido-NAD + ATP + NH3 → NAD + PPi + AMP + 2 H+ | cytosol | 6.3.1.5, 6.3.5.1 | MDA3822025.1 or MDA3822547.1 | -
Nicotinate-nucleotide:pyrophosphate phosphoribosyltransferase (carboxylating) | Quinolinate + H+ + PRPP → CO2 + PPi + Nicotinate ribonucleotide | cytosol | 2.4.2.19 | MDA3821859.1 | -
ATP:NAD+ 2'-phosphotransferase | ATP + NAD → NADP + ADP + H+ | cytosol | 2.7.1.23 | MDA3822963.1 | -
L-aspartate:oxygen oxidoreductase | O2 + L-Aspartate → Iminoaspartate + H2O2 + H+ | cytosol | 1.4.3.16 | MDA3821630.1 | -

Genes: MDA3823468.1, MDA3823972.1, MDA3821730.1, MDA3821859.1, MDA3821671.1, MDA3822963.1, MDA3821630.1, MDA3822025.1, MDA3822547.1